Others in Escherichia coli P0298942 14
Subsystem of AGORA2 Escherichia coli P0298942 14, a genome-scale metabolic model of Escherichia coli P0298942 14, version 2.01. It holds 4 reactions and 4 genes.

- L-Carnitinyl-CoA ⇌ crotonobetainyl-CoA + H2O in the cytosol. Carnityl-CoA dehydratse (EC 4.2.1.149), encoded by ECP029894214_RS21945.
- 2,3-Dihydroxybenzoate + ATP + H+ → (2,3-Dihydroxybenzoyl)adenylate + Diphosphate in the cytosol. 2,3-dihydroxybenzoate adenylate synthase (EC 2.7.7.58), encoded by ECP029894214_RS19225.
- NADP+ + Protein dithiol ⇌ H+ + NADPH + Protein disulfide in the cytosol. NADPH protein-disulfide oxidoreductase, encoded by ECP029894214_RS01515.
- H2O + Peptide-L-methionine + Oxidized thioredoxin ⇌ Peptide-L-methionine (R)-S-oxide + Reduced thioredoxin in the cytosol. Peptide-methionine thioredoxin-disulfide S-oxidoreductase, encoded by ECP029894214_RS13270.

Genes: ECP029894214_RS21945, ECP029894214_RS19225, ECP029894214_RS01515, ECP029894214_RS13270